One subsystem of GCA_000012845.1 (dienerlab/2026_strain_course), a genome-scale metabolic model of an organism or community that the file does not name: 5 reactions and 1 gene.

1. GTP 7,8-8,9-dihydrolase, EC 3.5.4.16
   H2O + GTP => 2 H+ + Formate + 7,8-Dihydroneopterin 3'-triphosphate  (cytosol)
   Genes: CP000140_1_2722
   KEGG R00424; MetaNetX MNXR100453

2. formamidopyrimidine nucleoside triphosphate amidohydrolase, EC 3.5.4.16
   H2O + Formamidopyrimidine nucleoside triphosphate <=> H+ + Formate + 2,5-Diaminopyrimidine nucleoside triphosphate  (cytosol)
   Genes: CP000140_1_2722
   MetaNetX MNXR105382

3. 2,5-Diaminopyrimidine nucleoside triphosphate mutase, EC 3.5.4.16
   2,5-Diaminopyrimidine nucleoside triphosphate <=> 2,5-Diamino-6-(5'-triphosphoryl-3',4'-trihydroxy-2'-oxopentyl)- amino-4-oxopyrimidine  (cytosol)
   Genes: CP000140_1_2722
   KEGG R05048; MetaNetX MNXR105383

4. 2-Amino-4-hydroxy-6-(erythro-1,2,3-trihydroxypropyl) dihydropteridine triphosphate hydrolase, EC 3.5.4.16
   2,5-Diamino-6-(5'-triphosphoryl-3',4'-trihydroxy-2'-oxopentyl)- amino-4-oxopyrimidine => H2O + 7,8-Dihydroneopterin 3'-triphosphate  (cytosol)
   Genes: CP000140_1_2722
   KEGG R04639; MetaNetX MNXR105370

5. GTP 8,9-hydrolase, EC 3.5.4.16
   H2O + GTP => H+ + Formamidopyrimidine nucleoside triphosphate  (cytosol)
   Genes: CP000140_1_2722
   MetaNetX MNXR105308

Subsystem: erythro-tetrahydrobiopterin biosynthesis I